A KEGG organism pathway
Organism: Streptomonospora litoralis (Prokaryotes > Bacteria > Actinomycetota > Streptomonospora)
Genes are placed on KEGG's reference pathway by orthology. The organism may not use every step.

Reactions
  2-Hydroxymuconate <=> gamma-Oxalocrotonate (R03966, EC 5.3.2.6). Catalysed by 4-oxalocrotonate tautomerase: EKD16_24335.
  2-Hydroxy-5-methyl-cis,cis-muconate <=> 2-Oxo-5-methyl-cis-muconate (R05389, EC 5.3.2.6). Catalysed by 4-oxalocrotonate tautomerase: EKD16_24335.
  trans-Cinnamate => cis-3-(3-Carboxyethenyl)-3,5-cyclohexadiene-1,2-diol. trans-Cinnamate + Oxygen + NADH + H+ <=> cis-3-(3-Carboxyethenyl)-3,5-cyclohexadiene-1,2-diol + NAD+ (R06783, EC 1.14.12.19). Catalysed by 3-phenylpropionate/trans-cinnamate dioxygenase ferredoxin component: ndoA (EKD16_15180), hcaC (EKD16_17060).
  trans-3-Hydroxycinnamate => trans-2,3-Dihydroxycinnamate. trans-3-Hydroxycinnamate + Oxygen + NADH + H+ <=> trans-2,3-Dihydroxycinnamate + H2O + NAD+ (R06787, EC 1.14.13.127). Catalysed by 3-(3-hydroxy-phenyl)propionate hydroxylase: pcpB (EKD16_08965).
  p-Tolualdehyde => Toluate. p-Tolualdehyde + NADP+ + H2O <=> Toluate + NADPH + H+ (R05289, EC 1.2.1.28). Catalysed by benzaldehyde dehydrogenase (NAD): xylC (EKD16_07965).
  2-Methylbenzaldehyde => o-Toluate. 2-Methylbenzaldehyde + NADP+ + H2O <=> o-Toluate + NADPH + H+ (R05663, EC 1.2.1.28). Catalysed by benzaldehyde dehydrogenase (NAD): xylC.
  3-Methylbenzaldehyde => m-Methylbenzoate. 3-Methylbenzaldehyde + NADP+ + H2O <=> m-Methylbenzoate + NADPH + H+ (R05664, EC 1.2.1.28). Catalysed by benzaldehyde dehydrogenase (NAD): xylC.
  2-Oxo-2,3-dihydrofuran-5-acetate => 3-Oxoadipate. 2-Oxo-2,3-dihydrofuran-5-acetate + H2O <=> 3-Oxoadipate (R02991, EC 3.1.1.24). Catalysed by 3-oxoadipate enol-lactonase: catD1 (EKD16_01130), catD2 (EKD16_07900).
  Benzaldehyde => Benzoate. Benzaldehyde + NAD+ + H2O <=> Benzoate + NADH + H+ (R01419, EC 1.2.1.28). Catalysed by benzaldehyde dehydrogenase (NAD): xylC.
  2-Hydroxycyclohexane-1-carbonyl-CoA => 2-Oxocyclohexane-1-carbonyl-CoA. 2-Hydroxycyclohexane-1-carbonyl-CoA + NAD+ <=> 2-Oxocyclohexane-1-carbonyl-CoA + NADH + H+ (R05582, EC 1.1.1.-). Catalysed by 2-hydroxycyclohexanecarboxyl-CoA dehydrogenase: fabG8 (EKD16_18680).
  3,4-Dihydroxybenzoate => 3-Carboxy-cis,cis-muconate. 3,4-Dihydroxybenzoate + Oxygen <=> 3-Carboxy-cis,cis-muconate (R01631, EC 1.13.11.3). Catalysed by protocatechuate 3,4-dioxygenase, alpha subunit: pcaG (EKD16_07910); protocatechuate 3,4-dioxygenase, beta subunit: pcaH (EKD16_07915).
  3-Carboxy-cis,cis-muconate => 2-Carboxy-2,5-dihydro-5-oxofuran-2-acetate. 2-Carboxy-2,5-dihydro-5-oxofuran-2-acetate <=> 3-Carboxy-cis,cis-muconate (R03307, EC 5.5.1.2). Catalysed by 3-carboxy-cis,cis-muconate cycloisomerase: pcaB (EKD16_07905).
  2-Carboxy-2,5-dihydro-5-oxofuran-2-acetate => 2-Oxo-2,3-dihydrofuran-5-acetate. 2-Carboxy-2,5-dihydro-5-oxofuran-2-acetate <=> 2-Oxo-2,3-dihydrofuran-5-acetate + CO2 (R03470, EC 4.1.1.44). Catalysed by 4-carboxymuconolactone decarboxylase: EKD16_02485, EKD16_07895.
  4-Hydroxybenzoate => 3,4-Dihydroxybenzoate. 4-Hydroxybenzoate + Oxygen + NADPH + H+ <=> 3,4-Dihydroxybenzoate + NADP+ + H2O (R01298, EC 1.14.13.2). Catalysed by p-hydroxybenzoate 3-monooxygenase: pobA (EKD16_07890).
  3-Hydroxybenzaldehyde => 3-Hydroxybenzoate. 3-Hydroxybenzaldehyde + NAD+ + H2O <=> 3-Hydroxybenzoate + NADH + H+ (R07667, EC 1.2.1.28). Catalysed by benzaldehyde dehydrogenase (NAD): xylC.
  epsilon-Caprolactone => 6-Hydroxyhexanoic acid. epsilon-Caprolactone + H2O <=> 6-Hydroxyhexanoic acid (R03751, EC 3.1.1.17, 3.1.1.83). Catalysed by gluconolactonase: EKD16_06110; epsilon-lactone hydrolase: mlhB (EKD16_11705).
  (4R,7R)-4-Isopropenyl-7-methyl-2-oxo-oxepanone => (3R)-6-Hydroxy-3-isopropenyl-heptanoate. (4R,7R)-4-Isopropenyl-7-methyl-2-oxo-oxepanone + H2O <=> (3R)-6-Hydroxy-3-isopropenyl-heptanoate (R06390, EC 3.1.1.83). Catalysed by epsilon-lactone hydrolase: mlhB.
  3-(3-Hydroxyphenyl)propanoic acid => 3-(2,3-Dihydroxyphenyl)propanoate. 3-(3-Hydroxyphenyl)propanoic acid + Oxygen + NADH + H+ <=> 3-(2,3-Dihydroxyphenyl)propanoate + H2O + NAD+ (R06786, EC 1.14.13.127). Catalysed by 3-(3-hydroxy-phenyl)propionate hydroxylase: pcpB.
  Phenylpropanoate => cis-3-(Carboxy-ethyl)-3,5-cyclo-hexadiene-1,2-diol. Phenylpropanoate + Oxygen + NADH + H+ <=> cis-3-(Carboxy-ethyl)-3,5-cyclo-hexadiene-1,2-diol + NAD+ (R06782, EC 1.14.12.19). Catalysed by 3-phenylpropionate/trans-cinnamate dioxygenase ferredoxin component: ndoA, hcaC.
  1-Hydroxymethylnaphthalene => 1-Naphthaldehyde. 1-Hydroxymethylnaphthalene + NAD+ <=> 1-Naphthaldehyde + NADH + H+ (R06917, EC 1.1.1.1). Catalysed by S-(hydroxymethyl)glutathione dehydrogenase / alcohol dehydrogenase: EKD16_12100; alcohol dehydrogenase, propanol-preferring: adh (EKD16_17315).
  (2-Naphthyl)methanol => 2-Naphthaldehyde. (2-Naphthyl)methanol + NAD+ <=> 2-Naphthaldehyde + NADH + H+ (R06927, EC 1.1.1.1). Catalysed by S-(hydroxymethyl)glutathione dehydrogenase / alcohol dehydrogenase: EKD16_12100; alcohol dehydrogenase, propanol-preferring: adh.

Name of this pathway: Degradation of aromatic compounds - Streptomonospora litoralis
KEGG pathway strr01220
Class: Pathway map
